Triacylglycerol Degradation TG(18:3(9Z,12Z,15Z)/18:1(11Z)/20:0) (SMP0013373, PW014237)

Organism: Arabidopsis thaliana
Category: Metabolite Pathway / Metabolic

Description:
In higher plants, the primary seed storage reserve is triacylglycerol rather than carbohydrates. Thus, triacylglycerol degradation is an important pathway from which plants obtain energy for growth. First, triacylglycerol lipase, an enzyme localized to the oil body (storage vacuole) membrane, catalyzes the conversion of a triglyceride into a 1,2-diglyceride. Second, the predicted enzyme diglyceride lipase (coloured orange in the image) is theorized to catalyze the conversion of a 1,2-diglyceride iinto a 2-acylglycerol. Third, a 2-acylglycerol is spontaneously converted into a 1-monoglyceride. Fourth, acylhydrolase catalyzes the conversion of a 1-monoglyceride into glycerol. Fifth, glycerol kinase catalyzes the conversion of glycerol into glycerol 3-phosphate. Sixth, glycerol-3-phosphate dehydrogenase (coloured dark green in the image), localized to the mitochondrial inner membrane, catalyzes the conversion of glycerol 3-phosphate into glycerone phosphate.

Proteins:
glycerol kinase (NHO1, Q9M8L4); acylhydrolase (DSEL, O49523); glycerol 3-phosphate transporter (?, Z0Z000); glycerol-3-phosphate dehydrogenase (SDP6, Q9SS48); diglyceride lipase (?, Z0Z000); triacylglycerol lipase (SDP1, Q9LZA6)

Metabolites:
Adenosine diphosphate; Adenosine triphosphate; Alpha-Linolenic acid; Arachidic acid; DG(18:3(9Z,12Z,15Z)/18:1(11Z)/0:0); Glycerol; Glycerol 3-phosphate; Glycerone phosphate; Hydrogen Ion; MG(0:0/18:1(11Z)/0:0); MG(18:1(11Z)/0:0/0:0); TG(18:3(9Z,12Z,15Z)/18:1(11Z)/20:0); Water; an electron-transfer quinone; cis-Vaccenic acid; electron-transfer quinol

Reactions:
1. Water + TG(18:3(9Z,12Z,15Z)/18:1(11Z)/20:0) => DG(18:3(9Z,12Z,15Z)/18:1(11Z)/0:0) + Arachidic acid + Hydrogen Ion; enzyme: triacylglycerol lipase (SDP1); EC 3.1.1.3
2. DG(18:3(9Z,12Z,15Z)/18:1(11Z)/0:0) + Water => Alpha-Linolenic acid + Hydrogen Ion + MG(0:0/18:1(11Z)/0:0); enzyme: diglyceride lipase (?); EC 3.1.1.34/3.1.1.79
3. MG(0:0/18:1(11Z)/0:0) => MG(18:1(11Z)/0:0/0:0); spontaneous
4. Water + MG(18:1(11Z)/0:0/0:0) => Glycerol + Hydrogen Ion + cis-Vaccenic acid; enzyme: acylhydrolase (DSEL); EC 3.1.1.23
5. Glycerol + Adenosine triphosphate <=> Adenosine diphosphate + Hydrogen Ion + Glycerol 3-phosphate; enzyme: glycerol kinase (NHO1); EC 2.7.1.30
6. Transport: Glycerol 3-phosphate [Cytosol] => Glycerol 3-phosphate [Mitochondrial Inner Membrane]; transporter: glycerol 3-phosphate transporter (?)
7. Glycerol 3-phosphate + an electron-transfer quinone => Glycerone phosphate + electron-transfer quinol; enzyme: glycerol-3-phosphate dehydrogenase (SDP6); EC 1.1.5.3

Linked pathways:
diacylglycerol and triacylglycerol biosynthesis via TG(18:3(9Z,12Z,15Z)/18:1(11Z)/20:0)

References:
PMID 22303259, PMID 21477884, PMID 14756771, PMID 12586344, PMID 11130712, PMID 27862469, PMID 11130713